Fatty acid elongation in Latilactobacillus curvatus
Subsystem of Lactobacillus curvatus strain FBA2 (Tjmoutinho/Lactobacillus), a genome-scale metabolic model of Latilactobacillus curvatus. It holds 6 reactions and 1 gene.
The model file names no subsystems; reactions are grouped by the subsystem or pathway that their identifiers have in BiGG, VMH, KEGG or MetaCyc, so a group may be only a fragment of its pathway.

1. Hexanoyl-CoA:acetyl-CoA C-acyltransferase (rxn03248_c), EC 2.3.1.16
   Acetyl-CoA + Hexanoyl-CoA <-> CoA + 3-Oxooctanoyl-CoA  (cytosol)
   Genes: 28038_._19_._peg_._1536

2. Octanoyl-CoA:acetyl-CoA C-acyltransferase (rxn02680_c), EC 2.3.1.16
   Acetyl-CoA + Octanoyl-CoA <-> CoA + 3-Oxodecanoyl-CoA  (cytosol)
   Genes: 28038_._19_._peg_._1536

3. myristoyl-CoA:acetylCoA C-myristoyltransferase (rxn02804_c), EC 2.3.1.155, 2.3.1.16
   Acetyl-CoA + Myristoyl-CoA <-> CoA + 3-Oxopalmitoyl-CoA  (cytosol)
   Genes: 28038_._19_._peg_._1536

4. Decanoyl-CoA:acetyl-CoA C-acyltransferase (rxn03243_c), EC 2.3.1.16
   Acetyl-CoA + Decanoyl-CoA <-> CoA + 3-Oxododecanoyl-CoA  (cytosol)
   Genes: 28038_._19_._peg_._1536

5. butanoyl-CoA:acetyl-CoA C-butanoyltransferase (rxn00874_c), EC 2.3.1.16, 2.3.1.9
   Acetyl-CoA + Butyryl-CoA <-> CoA + 3-Oxohexanoyl-CoA  (cytosol)
   Genes: 28038_._19_._peg_._1536 or 28038_._19_._peg_._1536

6. Lauroyl-CoA:acetyl-CoA C-acyltransferase (rxn06510_c), EC 2.3.1.16
   Acetyl-CoA + Lauroyl-CoA <-> CoA + 3-Oxotetradecanoyl-CoA  (cytosol)
   Genes: 28038_._19_._peg_._1536